One subsystem of bin_48 (msysbio/microbetag), a genome-scale metabolic model of an organism or community that the file does not name: 4 reactions and 4 genes.
The model file names no subsystems; reactions are grouped by the subsystem or pathway that their identifiers have in BiGG, VMH, KEGG or MetaCyc, so a group may be only a fragment of its pathway.

- DAMP + DATP <=> 2 DADP in the cytosol. Adenylate kinase (d form), encoded by SCN18_26_2_15_R4_B_scaffold_77_13217_13801__.
- ADPglucose + H2O => AMP + D-Glucose 1-phosphate + 2 H+ in the cytosol. ADPglucose diphosphatase (EC 3.6.1.13, 3.6.1.21, 3.6.1.9), no gene assigned.
- DUDP + H2O => DUMP + H+ + Phosphate in the cytosol. Nucleoside-diphosphatase (dUDP) (EC 3.6.1.23), encoded by SCN18_26_2_15_R4_B_scaffold_681_36095_36562__.
- ATP + H+ + Sulfate => Adenosine 5'-phosphosulfate + Diphosphate in the cytosol. Sulfate adenylyltransferase (EC 2.7.7.4), encoded by SCN18_26_2_15_R4_B_scaffold_114_82758_84641__ or SCN18_26_2_15_R4_B_scaffold_114_84641_85546__ or (SCN18_26_2_15_R4_B_scaffold_114_82758_84641__ and SCN18_26_2_15_R4_B_scaffold_114_84641_85546__).

Subsystem: Nucleotides